AGORA2 Escherichia coli JB1 95: Sphingolipid metabolism
Organism: Escherichia coli JB1 95
13 reactions and 7 genes.

1. N-Acetyl-D-galactosaminyl-(N-acetylneuraminyl)-D-galactosyl-D-glucosylceramide Hydrolase (AGAGGCERH)
   N-Acetyl-D-galactosaminyl-1,4-beta-N-acetylneuraminyl-2,3-alpha-D- galactosyl-1,4-beta-D-glucosylceramide + H2O ⇌ N-acetylneuraminate + GA2  (cytosol)
   Genes: WP_000871517.1

2. (N-Acetylneuraminyl)-D-galactosyl-D-glucosylceramide hydrolase (DGALGCH)
   beta-D-Galactosyl-1,4-beta-D-glucosylceramide + N-acetylneuraminate ⇌ alpha-N-acetylneuraminosyl-(2->3)-beta-D-galactosyl-(1->4)-beta-D-glucosylceramide(1-) + H2O  (cytosol)
   Genes: WP_000871517.1

3. beta-D-Galactosyl-1,4-beta-D-glucosylceramide galactohydrolase (BGBGCGH)
   beta-D-Galactosyl-1,4-beta-D-glucosylceramide + H2O ⇌ D-Galactose + D-glucosyl-N-acylsphingosine  (cytosol)
   Genes: ECJB195_RS06205

4. beta-D-Galactosyl-1,4-beta-D-glucosylceramide galactohydrolase (BGSLGCGH)
   beta-D-Galactosyl-1,4-beta-D-glucosylceramide + H2O ⇌ beta D-Galactose + D-glucosyl-N-acylsphingosine  (cytosol)
   Genes: ECJB195_RS06205

5. Phosphatidate Phosphatase (HMR_0767), EC 3.1.3.4
   ceramide 1-phosphate(2-) + H2O → N-acylsphingosine + phosphate  (cytosol)
   Genes: WP_001344715.1

6. Sphingomyelin Synthase (Homo Sapiens) (SMS)
   N-acylsphingosine + Phosphatidylcholine → diglyceride + sphingomyelin betaine  (cytosol)
   Genes: WP_000461661.1
   MetaNetX MNXR104453

7. Sphingomyelin Phosphodiesterase (HMR_0795), EC 3.1.4.12
   H2O + sphingomyelin betaine → choline phosphate(1-) + N-acylsphingosine + H+  (cytosol)
   Genes: ECJB195_RS16205

8. S-Adenosyl-L-Methionine:Phosphodimethylethanolamine N-Methyltransferase (r0789), EC 2.1.1.103
   Phosphodimethylethanolamine + S-Adenosyl-L-methionine ⇌ S-Adenosyl-L-homocysteine + choline phosphate(1-)  (cytosol)
   Genes: WP_000139038.1
   KEGG R06869; MetaNetX MNXR105386

9. S-Adenosyl-L-Methionine:Methylethanolamine Phosphate N-Methyltransferase (r0788), EC 2.1.1.103
   N-methylethanolaminium phosphate(1-) + S-Adenosyl-L-methionine ⇌ Phosphodimethylethanolamine + S-Adenosyl-L-homocysteine + 2 H+  (cytosol)
   Genes: WP_000139038.1
   KEGG R06868; MetaNetX MNXR105385

10. Phosphatidate Phosphatase (HMR_0775), EC 3.1.3.4
   H2O + sphingosine 1-phosphate(1-) → phosphate + sphingosine(1+)  (cytosol)
   Genes: WP_001344715.1

11. Sialidase, Cytosol (Neu2) (NEU21)
   N-acetylneuraminosyl-D-galactosyl-N-acetyl-D-galactosaminyl-(N-acetylneuraminosyl)-D-galactosyl-D-glucosylceramide dianion + H2O → N-acetylneuraminate + ganglioside GM1  (cytosol)
   Genes: WP_000871517.1

12. Serine C-Palmitoyltransferase (SERPT), EC 2.3.1.50
   H+ + Palmitoyl-CoA (n-C16:0CoA) + L-serine → (2S)-1-hydroxy-3-oxooctadecan-2-aminium + CO2 + CoA  (cytosol)
   Genes: WP_000184880.1
   KEGG R01281; MetaNetX MNXR104347

13. 3-Sn-Phosphatidate Phosphohydrolase Sphingolipid Metabolism (r0787), EC 3.1.3.4
   H2O + (2S,3R)-2-azaniumyl-3-hydroxyoctadecyl phosphate → phosphate + sphinganine(1+)  (cytosol)
   Genes: WP_001344715.1